Riboflavin metabolism in Helicobacter pylori oki673
Subsystem of 1382925.3 (emmamglass/reconstructor), a genome-scale metabolic model of Helicobacter pylori oki673. It holds 9 reactions and 6 genes.
The model file names no subsystems; reactions are grouped by the subsystem or pathway that their identifiers have in BiGG, VMH, KEGG or MetaCyc, so a group may be only a fragment of its pathway.
Identifiers like hpye:HPOKI154_07540 are KEGG genes, often of other species, which seem to stand in for this genome's matching genes.

- 5-Amino-6--5-phosphoribitylaminouracil + NADP ⇌ NADPH + H+ + 5-Amino-6--5-phosphoribosylaminouracil in the cytosol. 5-Amino-6-(5-Phosphoribitylamino)Uracil:Nadp+ 1'-Oxidoreductase (EC 1.1.1.193), encoded by hpye:HPOKI154_07540.
- D-Ribulose5-phosphate → Formate + H+ + 3-4-dihydroxy-2-butanone4-phosphate in the cytosol. 3,4-Dihydroxy-2-butanone 4-phosphate synthase (EC 4.1.99.12), encoded by hpyg:HPOKI673_04075.
- 4--1-D-Ribitylamino-5-aminouracil + 3-4-dihydroxy-2-butanone4-phosphate → 6-7-Dimethyl-8--1-D-ribityllumazine + 2 H2O + Phosphate + H+ in the cytosol. 5-amino-6-(D-ribitylamino)uracil butanedionetransferase (EC 2.5.1.78), encoded by hpyg:HPOKI673_08045.
- H+ + 2 6-7-Dimethyl-8--1-D-ribityllumazine → Riboflavin + 4--1-D-Ribitylamino-5-aminouracil in the cytosol. 6,7-Dimethyl-8-(1-D-ribityl)lumazine:6,7-dimethyl-8-(1-D-ribityl) (EC 2.5.1.9), encoded by hpye:HPOKI154_00080.
- ATP + Riboflavin ⇌ FMN + ADP in the cytosol. ATP:riboflavin 5'-phosphotransferase (EC 2.7.1.26), encoded by hpye:HPOKI154_01910.
- ATP + FMN → PPi + FAD in the cytosol. ATP:FMN adenylyltransferase (EC 2.7.7.2), encoded by hpye:HPOKI154_01910.
- 3 H2O + GTP → PPi + Formate + 3 H+ + 2,5-Diamino-6-(5'-phosphoribosylamino)-4-pyrimidineone in the cytosol. GTP 7,8-8,9-dihydrolase (diphosphate-forming) (EC 3.5.4.25), encoded by hpyg:HPOKI673_04075 or hpye:HPOKI154_04080.
- 2,5-Diamino-6-(5'-phosphoribosylamino)-4-pyrimidineone + H2O + H+ → 5-Amino-6--5-phosphoribosylaminouracil + NH3 in the cytosol. 2,5-Diamino-6-hydroxy-4-(5-phosphoribosylamino)-pyrimidine 2-aminohydrolase (EC 3.5.4.26), encoded by hpye:HPOKI154_07540.
- H2O + 5-Amino-6--5-phosphoribitylaminouracil → Phosphate + 4--1-D-Ribitylamino-5-aminouracil in the cytosol. 5-amino-6-(5-phosphoribitylamino)uracil phosphatase (EC 3.1.3.-, 3.1.3.104), no gene assigned.